One subsystem of Latilactobacillus_curvatus_ELA214060_testmultiplegenomes (TheMEMOLab/SalmonMicrobialGenomeAtlas_SMGA), a genome-scale metabolic model of Latilactobacillus curvatus: 13 reactions and 3 genes.

1. acetyl-CoA C-acyltransferase (butanoyl-CoA) (r), EC 2.3.1.16, 2.3.1.9
   Acetyl-CoA + Butanoyl-CoA <-> 3-Oxohexanoyl-CoA + CoA  (cytosol)
   Genes: Latilactobacillus_curvatus_ELA214060__testmultiplegenomes.RAST.CDS.756 or Latilactobacillus_curvatus_ELA214060__testmultiplegenomes.RAST.CDS.756

2. acetyl-CoA C-acyltransferase (hexanoyl-CoA) (r), EC 2.3.1.9
   Acetyl-CoA + Hexanoyl-CoA (n-C6:0CoA) <-> 3-Oxooctanoyl-CoA + CoA  (cytosol)
   Genes: Latilactobacillus_curvatus_ELA214060__testmultiplegenomes.RAST.CDS.756

3. acetyl-CoA C-acyltransferase (octanoyl-CoA) (r), EC 2.3.1.16, 2.3.1.9
   Acetyl-CoA + Octanoyl-CoA (n-C8:0CoA) <-> 3-Oxodecanoyl-CoA + CoA  (cytosol)
   Genes: Latilactobacillus_curvatus_ELA214060__testmultiplegenomes.RAST.CDS.756 or Latilactobacillus_curvatus_ELA214060__testmultiplegenomes.RAST.CDS.756

4. acetyl-CoA C-acyltransferase (decanoyl-CoA) (r), EC 2.3.1.9
   Acetyl-CoA + Decanoyl-CoA (n-C10:0CoA) <-> 3-Oxododecanoyl-CoA + CoA  (cytosol)
   Genes: Latilactobacillus_curvatus_ELA214060__testmultiplegenomes.RAST.CDS.756 or Latilactobacillus_curvatus_ELA214060__testmultiplegenomes.RAST.CDS.756

5. acetyl-CoA C-acyltransferase (dodecanoyl-CoA) (r), EC 2.3.1.16, 2.3.1.9
   Acetyl-CoA + Dodecanoyl-CoA (n-C12:0CoA) <-> 3-Oxotetradecanoyl-CoA + CoA  (cytosol)
   Genes: Latilactobacillus_curvatus_ELA214060__testmultiplegenomes.RAST.CDS.756 or Latilactobacillus_curvatus_ELA214060__testmultiplegenomes.RAST.CDS.756

6. acetyl-CoA C-acyltransferase (tetradecanoyl-CoA) (r), EC 2.3.1.155, 2.3.1.16, 2.3.1.9
   Acetyl-CoA + Tetradecanoyl-CoA (n-C14:0CoA) <-> 3-oxopalmitoyl-CoA(4-) + CoA  (cytosol)
   Genes: Latilactobacillus_curvatus_ELA214060__testmultiplegenomes.RAST.CDS.756

7. Acetyl Coenzyme A Carboxylase, EC 6.4.1.2
   Acetyl-CoA + ATP + Bicarbonate -> ADP + H+ + Malonyl-CoA + phosphate  (cytosol)

8. Malonyl Coenzyme A-Acp Transacylase, EC 2.3.1.-, 2.3.1.0, 2.3.1.39
   acyl carrier protein + Malonyl-CoA <-> CoA + Malonyl-[acyl-carrier protein]  (cytosol)
   Genes: Latilactobacillus_curvatus_ELA214060__testmultiplegenomes.RAST.CDS.927

9. Fatty-Acyl-Acp Hydrolase
   Dodecanoyl-ACP (n-C12:0ACP) + H2O <-> acyl carrier protein + laurate + H+  (cytosol)
   Genes: Latilactobacillus_curvatus_ELA214060__testmultiplegenomes.RAST.CDS.359

10. Acetyl Coenzyme A Acp Transacylase, EC 2.3.1.-, 2.3.1.179, 2.3.1.180
   acyl carrier protein + Acetyl-CoA <-> Acetyl-ACP + CoA  (cytosol)
   Genes: Latilactobacillus_curvatus_ELA214060__testmultiplegenomes.RAST.CDS.927

11. Fatty-Acyl-Acp Hydrolase
   H2O + Palmitoyl-ACP (n-C16:0ACP) <-> acyl carrier protein + H+ + Hexadecanoate (n-C16:0)  (cytosol)
   Genes: Latilactobacillus_curvatus_ELA214060__testmultiplegenomes.RAST.CDS.359

12. fatty-acyl-ACP hydrolase
   Decanoyl-ACP (n-C10:0ACP) + H2O <-> acyl carrier protein + caprate + H+  (cytosol)
   Genes: Latilactobacillus_curvatus_ELA214060__testmultiplegenomes.RAST.CDS.359

13. fatty-acyl-ACP hydrolase, EC 3.1.2.21
   H2O + Octanoyl-ACP (n-C8:0ACP) -> acyl carrier protein + H+ + octanoate (n-C8:0)  (cytosol)
   Genes: Latilactobacillus_curvatus_ELA214060__testmultiplegenomes.RAST.CDS.359

Genes: Latilactobacillus_curvatus_ELA214060__testmultiplegenomes.RAST.CDS.756, Latilactobacillus_curvatus_ELA214060__testmultiplegenomes.RAST.CDS.927, Latilactobacillus_curvatus_ELA214060__testmultiplegenomes.RAST.CDS.359

Subsystem: Fatty acid oxidation